One subsystem of Model Exported from COBRA Toolbox (emilpaulitz/PCM), a genome-scale metabolic model of an organism or community that the file does not name: 16 reactions and 28 genes.

1. ATP:L-aspartate 4-phosphotransferase, EC 2.7.2.4
   Adenosine 5-triphosphate + Aspartate => Adenosine 5-diphosphate + Aspartyl-4-phosphate  (chloroplast)
   Genes: HHK36_015936

2. L-Aspartate-4-semialdehyde:NADP+ oxidoreductase (phosphorylating), EC 1.2.1.11
   NADP+ + Orthophosphate + Aspartate 4-semialdehyde <=> NADPH + H+, proton + Aspartyl-4-phosphate  (chloroplast)
   Genes: HHK36_006744

3. 3-Phospho-D-glycerate:NAD+ 2-oxidoreductase, EC 1.1.1.95
   NAD+ + 3-Phosphoglycerate <=> NADH + H+, proton + 3-Phosphohydroxypyruvate  (chloroplast)
   Genes: HHK36_008355 or HHK36_009854 or HHK36_013677 or HHK36_021182 or lcl_JABCRI010000005.1_prot_KAF8406270.1_645 or lcl_JABCRI010000006.1_prot_KAF8404959.1_956 or lcl_JABCRI010000009.1_prot_KAF8400379.1_270 or lcl_JABCRI010000015.1_prot_KAF8392942.1_185

4. L-homoserine:NADP+ oxidoreductase, EC 1.1.1.3
   NADP+ + Homoserine <=> NADPH + H+, proton + Aspartate 4-semialdehyde  (chloroplast)

5. aminoacetone:oxygen oxidoreductase(deaminating), EC 1.4.3.21, 1.4.3.4
   H2O, water + O2, oxygen + H+, proton + Aminoacetone => Ammonia + Hydrogen peroxide + Methylglyoxal  (chloroplast)
   Genes: lcl_JABCRI010000021.1_prot_KAF8380768.1_901 or rbcL_ribulose
   Note: Evidence and GPR from Uniprot or BRENDA

6. L-serine:pyruvate aminotransferase, EC 2.6.1.51
   Pyruvate + Serine + H+, proton <=> L-Alanine + Hydroxypyruvate  (chloroplast)
   Genes: Potri.001G253300 or Potri.009G047700
   Note: Evidence and GPR from Uniprot or BRENDA

7. D-glycerate:NAD+ 2-oxidoreductase, EC 1.1.1.26, 1.1.1.29, 1.1.1.81
   NAD+ + Glycerate <=> NADH + Hydroxypyruvate  (chloroplast)
   Note: Imported from aragem model, gpr from Uniprot

8. 3-Phosphoserine:2-oxoglutarate aminotransferase, EC 2.6.1.52
   alpha-Ketoglutarate, 2-Oxoglutarate + O-Phosphoserine <=> Glutamate + 3-Phosphohydroxypyruvate  (chloroplast)
   Genes: HHK36_008791 or HHK36_010439

9. H-Ser kinase, EC 2.7.1.39
   Adenosine 5-triphosphate + Homoserine => Adenosine 5-diphosphate + H+, proton + O-Phosphohomoserine  (chloroplast)
   Genes: HHK36_003168

10. O-phospho-L-homoserine phosphate-lyase (adding water;L-threonine-forming), EC 4.2.3.1
   H2O, water + O-Phosphohomoserine => Orthophosphate + L-Threonine  (chloroplast)
   Genes: HHK36_021826 or lcl_JABCRI010000004.1_prot_KAF8406855.1_68 or lcl_JABCRI010000015.1_prot_KAF8393582.1_825

11. L-threonine ammonia-lyase (2-oxobutanoate-forming), EC 4.3.1.19
   L-Threonine => Ammonia + 2-Oxobutanoate  (chloroplast)
   Genes: HHK36_011280

12. L-threonine acetaldehyde-lyase (glycine-forming), EC 4.1.2.48, 4.1.2.5
   L-Threonine <=> Glycine + Acetaldehyde  (chloroplast)
   Genes: Potri.013G046400 or Potri.019G018500
   Note: Evidence and GPR from Uniprot or BRENDA

13. L-serine ammonia-lyase, EC 4.3.1.19, 4.3.1.17
   Serine => Ammonia + Pyruvate  (chloroplast)
   Genes: HHK36_011280

14. O-phospho-L-serine phosphohydrolase, EC 3.1.3.3
   H2O, water + O-Phosphoserine => Orthophosphate + Serine  (chloroplast)
   Genes: HHK36_029929

15. L-serine hydro-lyase [adding 1-C-(indol-3-yl)glycerol 3-phosphate; L-tryptophan and glyceraldehyde-3-phosphate-forming], EC 4.2.1.20
   Serine + Indoleglycerol phosphate => H2O, water + L-Tryptophan + 2 H+, proton + Glyceraldehyde 3-phosphate  (chloroplast)
   Genes: (At3g54640 and lcl_JABCRI010000002.1_prot_KAF8410703.1_874) or (At3g54640 and lcl_JABCRI010000002.1_prot_KAF8410703.1_874)

16. L-serine hydro-lyase (adding homocysteine; L-cystathionine-forming), EC 4.2.1.22
   Serine + Homocysteine <=> H2O, water + Cystathionine  (chloroplast)
   Genes: lcl_JABCRI010000007.1_prot_KAF8403183.1_735 or lcl_JABCRI010000014.1_prot_KAF8393791.1_81
   Note: Evidence and GPR from Uniprot or BRENDA

Subsystem: Glycine, serine and threonine metabolism